FATTY ACID METABOLISM in an organism or community that the file does not name (part 5 of 8)
Subsystem of AUG15_reduced_model_CF_WT_P4_Bio141 (LewisLabUCSD/iCHO3K), a genome-scale metabolic model of an organism or community that the file does not name. It holds 1213 reactions and 123 genes.

reaction | equation | compartment | EC | gene rule | PMID
3HDH182n6Em: 3-hydroxyacyl-CoA dehydrogenase (n-6,C18:2) | nicotinamide adenine dinucleotide + (3S)-3-Hydroxylinoleoyl-CoA => proton + nicotinamide adenine dinucleotide - reduced + 3-oxo-(9E,12E)-octadecadienoyl-CoA | mitochondrion | - | Hsd17b10 or Hadha or Hadh | -
ACACT182n6Em: acetyl-CoA C-acyltransferase (n-6,C18:2) | coenzyme a + 3-oxo-(9E,12E)-octadecadienoyl-CoA => acetyl-coa + trans7,10-hexadecadienoyl coenzyme a | mitochondrion | - | Acaa2 or Hadhb | -
ACOAD162n6em: acyl-CoA dehydrogenase (n-6,C16:2) | flavin adenine dinucleotide oxidized + trans7,10-hexadecadienoyl coenzyme a => flavin adenine dinucleotide reduced + trans,trans,trans-2,7,10-hexadecatrienoyl-coa | mitochondrion | - | Acadm or Acadl or Acadvl or Acad9 | -
3HAD162n6em: 3-hydroxyacyl-CoA dehydratase (n-6,C16:2) | h2o + trans,trans,trans-2,7,10-hexadecatrienoyl-coa => (S)-3-Hydroxy-7Z,10Z-Hexadecadienoyl-CoA | mitochondrion | - | Hadha | -
3HDH162n6em: 3-hydroxyacyl-CoA dehydrogenase (n-6,C16:2) | nicotinamide adenine dinucleotide + (S)-3-Hydroxy-7Z,10Z-Hexadecadienoyl-CoA => proton + nicotinamide adenine dinucleotide - reduced + 3-Oxo-7Z,10Z-Hexadecadienoyl-CoA | mitochondrion | - | Hsd17b10 or Hadha or Hadh | -
ACACT162n6em: acetyl-CoA C-acyltransferase (n-6,C16:2) | coenzyme a + 3-Oxo-7Z,10Z-Hexadecadienoyl-CoA => acetyl-coa + trans5,8tetradecadienoyl coenzyme a | mitochondrion | - | Acaa2 or Hadhb | -
ACOAD142n6em: acyl-CoA dehydrogenase (n-6,C14:2) | flavin adenine dinucleotide oxidized + trans5,8tetradecadienoyl coenzyme a => flavin adenine dinucleotide reduced + trans,trans,trans-2,5,8-tetradecatrienoyl-coa | mitochondrion | - | Acadm or Acadl or Acadvl or Acad9 | -
3HAD142n6em: 3-hydroxyacyl-CoA dehydratase (n-6,C14:2) | h2o + trans,trans,trans-2,5,8-tetradecatrienoyl-coa => (S)-3-hydroxy-(5E,8E)-tetradecadienoyl-CoA | mitochondrion | - | Hadha | -
3HDH142n6em: 3-hydroxyacyl-CoA dehydrogenase (n-6,C14:2) | nicotinamide adenine dinucleotide + (S)-3-hydroxy-(5E,8E)-tetradecadienoyl-CoA => proton + nicotinamide adenine dinucleotide - reduced + (S)-3-hydroxy-(5E,8E)-tetradecadienoyl-CoA | mitochondrion | - | Hsd17b10 or Hadha or Hadh | -
ACACT142n6em: acetyl-CoA C-acyltransferase (n-6,C14:2) | coenzyme a + (S)-3-hydroxy-(5E,8E)-tetradecadienoyl-CoA => acetyl-coa + trans 3,6 dodecadienoyl coenzyme a | mitochondrion | - | Acaa2 or Hadhb | -
FAOXTC122m: Dodecenoyl-CoA isomerase (n-6,C12:2) | trans 3,6 dodecadienoyl coenzyme a <=> trans 2,6 dodecadienoyl coenzyme a | mitochondrion | - | Eci1 | -
3HAD121n6em: 3-hydroxyacyl-CoA dehydratase (n-6,C12:1) | h2o + trans 2,6 dodecadienoyl coenzyme a => (3s)-3-hydroxydodec-cis-6-enoyl-coa | mitochondrion | - | Hadha | -
RE0512M: 3-hydroxyacyl-CoA dehydrogenase (n-6,C18:2) | nicotinamide adenine dinucleotide + (3S)-3-Hydroxylinoleoyl-CoA => proton + nicotinamide adenine dinucleotide - reduced + 3-oxolinoleoyl-coa; 3-oxo-(9z,12z)-9,12-octadecadienoyl coa | mitochondrion | - | Hadha | -
RE1531M: acetyl-CoA C-acyltransferase (n-6,C18:2) | coenzyme a + 3-oxolinoleoyl-coa; 3-oxo-(9z,12z)-9,12-octadecadienoyl coa => acetyl-coa + cis,cis-palmito-7,10-dienoyl coenzyme a | mitochondrion | - | Acaa2 or Hadhb | -
FAOXC162_7Z_10Zm: Beta oxidation of fatty acid | h2o + coenzyme a + nicotinamide adenine dinucleotide + flavin adenine dinucleotide oxidized + cis,cis-palmito-7,10-dienoyl coenzyme a => acetyl-coa + proton + nicotinamide adenine dinucleotide - reduced + flavin adenine dinucleotide reduced + cis,cis-myristo-5,8-dienoyl coenzyme a | mitochondrion | - | (Acadvl or Acadl) and Hadha and Hadhb | -
RE1517M: acyl-CoA dehydrogenase (n-6,C16:2) | flavin adenine dinucleotide oxidized + cis,cis-palmito-7,10-dienoyl coenzyme a => flavin adenine dinucleotide reduced + trans,cis,cis-2,7,10-hexadecatrienoyl-coa | mitochondrion | - | Acadl or Acadvl or Acad9 | -
RE1522M: 3-hydroxyacyl-CoA dehydratase (n-6,C16:2) | h2o + trans,cis,cis-2,7,10-hexadecatrienoyl-coa <=> (3S)-3-Hydroxy-cis,cis-palmito-7,10-dienoyl-CoA | mitochondrion | - | Hadha | -
RE1525M: 3-hydroxyacyl-CoA dehydrogenase (n-6,C16:2) | nicotinamide adenine dinucleotide + (3S)-3-Hydroxy-cis,cis-palmito-7,10-dienoyl-CoA => proton + nicotinamide adenine dinucleotide - reduced + 3-oxo-(7Z,10Z)-hexadecadienoyl-CoA | mitochondrion | - | Hadha | -
RE1532M: acetyl-CoA C-acyltransferase (n-6,C16:2) | coenzyme a + 3-oxo-(7Z,10Z)-hexadecadienoyl-CoA => acetyl-coa + cis,cis-myristo-5,8-dienoyl coenzyme a | mitochondrion | - | Acaa2 or Hadhb | -
HMR_3409: Enoyl Coenzyme A Hydratase | 8 h2o + 8 coenzyme a + 8 nicotinamide adenine dinucleotide + 6 flavin adenine dinucleotide oxidized + 6Z,9Z-octadecadienoyl-CoA => 9 acetyl-coa + 8 proton + 8 nicotinamide adenine dinucleotide - reduced + 6 flavin adenine dinucleotide reduced | mitochondrion | - | Hsd17b10 or Acadvl or Acadl or Acadm or Echs1 or Hadhb or Acaa2 or Acad9 | -
LNLCCPT1: Palmitoyl-CoA:L-carnitine O-palmitoyltransferase Fatty acid metabolism EC:2.3.1.21 | l-carnitine + linoleic coenzyme a <=> coenzyme a + linoleyl carnitine | cytosol | - | Cpt1c or Cpt1b or Cpt1a | -
LNLCCRNt: transport into the mitochondria (carnitine) | linoleyl carnitine [cytosol] => linoleyl carnitine [mitochondrion] | several | - | Slc25a20 | -
LNLNCACPT1: carnitine O-palmitoyltransferase | l-carnitine + (9Z,12Z,15Z-Octadecatrienoyl) coenzyme A <=> coenzyme a + alpha-linolenyl carnitine | cytosol | - | Cpt1c or Cpt1b or Cpt1a | -
LNLNCACRNt: transport into the mitochondria (carnitine) | alpha-linolenyl carnitine [cytosol] => alpha-linolenyl carnitine [mitochondrion] | several | - | Slc25a20 | -
LNLNCACPT2: carnitine transferase | coenzyme a + alpha-linolenyl carnitine => l-carnitine + (9Z,12Z,15Z-Octadecatrienoyl) coenzyme A | mitochondrion | - | Cpt2 | -
3HAD183n3m: 3-hydroxyacyl-CoA dehydratase (n-3,C18:3) | h2o + (9Z,12Z,15Z-Octadecatrienoyl) coenzyme A <=> (S)-3-hyroxy-(9Z,12Z,15Z)-octadecatrienoyl-CoA | mitochondrion | - | Hadha | -
3HDH183n3m: 3-hydroxyacyl-CoA dehydrogenase (n-3,C18:3) | nicotinamide adenine dinucleotide + (S)-3-hyroxy-(9Z,12Z,15Z)-octadecatrienoyl-CoA => proton + nicotinamide adenine dinucleotide - reduced + 3-oxo-(9Z,12Z,15Z)-octadecatrienoyl-CoA | mitochondrion | - | Hadha | -
ACACT183n3m: acetyl-CoA C-acyltransferase (n-3,C18:3) | coenzyme a + 3-oxo-(9Z,12Z,15Z)-octadecatrienoyl-CoA => acetyl-coa + (7Z,10Z,13Z)-hexadecatrienoyl-CoA | mitochondrion | - | Acaa2 or Hadhb | -
ACOAD163n3m: acyl-CoA dehydrogenase (n-3,C16:3) | flavin adenine dinucleotide oxidized + (7Z,10Z,13Z)-hexadecatrienoyl-CoA => flavin adenine dinucleotide reduced + 2,7,10,13-hexadecatetraenoyl coenzyme a | mitochondrion | - | Acadl or Acadvl or Acad9 | -
3HAD163n3m: 3-hydroxyacyl-CoA dehydratase (n-3,C16:3) | h2o + 2,7,10,13-hexadecatetraenoyl coenzyme a <=> (S)-3-hydroxy-(7Z,10Z,13Z)-hexadecatrienoyl-CoA | mitochondrion | - | Hadha | -
3HDH163n3m: 3-hydroxyacyl-CoA dehydrogenase (n-3,C16:3) | nicotinamide adenine dinucleotide + (S)-3-hydroxy-(7Z,10Z,13Z)-hexadecatrienoyl-CoA => proton + nicotinamide adenine dinucleotide - reduced + 3-oxo-(7Z,10Z,13Z)-hexadecatrienoyl-CoA | mitochondrion | - | Hadha | -
ACACT163n3m: acetyl-CoA C-acyltransferase (n-3,C16:3) | coenzyme a + 3-oxo-(7Z,10Z,13Z)-hexadecatrienoyl-CoA => acetyl-coa + cis,cis,cis-5,8,11-tetradecatrienoyl-coa | mitochondrion | - | Acaa2 or Hadhb | -
ACOAD143n3m: acyl-CoA dehydrogenase (n-3,C14:3) | flavin adenine dinucleotide oxidized + cis,cis,cis-5,8,11-tetradecatrienoyl-coa => flavin adenine dinucleotide reduced + (2Z,5Z,8Z,11Z)-tetradecatetraenoyl-CoA | mitochondrion | - | Acadm or Acadl | -
3HAD143n3m: 3-hydroxyacyl-CoA dehydratase (n-3,C14:3) | h2o + (2Z,5Z,8Z,11Z)-tetradecatetraenoyl-CoA <=> (S)-3-hydroxy-(5Z,8Z,11Z)-tetradecatrienoyl-CoA | mitochondrion | - | Hadha | -
3HDH143n3m: 3-hydroxyacyl-CoA dehydrogenase (n-3,C14:3) | nicotinamide adenine dinucleotide + (S)-3-hydroxy-(5Z,8Z,11Z)-tetradecatrienoyl-CoA => proton + nicotinamide adenine dinucleotide - reduced + 3-oxo-(5Z,8Z,11Z)-tetradecatrienoyl-CoA | mitochondrion | - | Hadha | -
ACACT143n3m: acetyl-CoA C-acyltransferase (n-3,C14:3) | coenzyme a + 3-oxo-(5Z,8Z,11Z)-tetradecatrienoyl-CoA => acetyl-coa + cis,cis,cis-3,6,9-dodecatrienoyl-coa | mitochondrion | - | Acaa2 or Hadhb | -
DDCI123n3m: Dodecenoyl-CoA isomerase (n-3,C12:3) | cis,cis,cis-3,6,9-dodecatrienoyl-coa <=> (2e,6z,9z)-dodecatrienoyl-coa | mitochondrion | - | Eci2 or Eci1 | -
3HAD123n3m: 3-hydroxyacyl-CoA dehydratase (n-3,C12:3) | h2o + (2e,6z,9z)-dodecatrienoyl-coa <=> (S)-3-hydroxy-(6Z,9Z)-dodecadienoyl-CoA | mitochondrion | - | Hadha | -
3HDH123n3m: 3-hydroxyacyl-CoA dehydrogenase (n-3,C12:3) | nicotinamide adenine dinucleotide + (S)-3-hydroxy-(6Z,9Z)-dodecadienoyl-CoA => proton + nicotinamide adenine dinucleotide - reduced + (S)-3-hydroxy-(6Z,9Z)-dodecadienoyl-CoA | mitochondrion | - | Hadha | -
ACACT123n3m: acetyl-CoA C-acyltransferase (n-3,C12:3) | coenzyme a + (S)-3-hydroxy-(6Z,9Z)-dodecadienoyl-CoA => acetyl-coa + (4z,7z)-decadienoyl-coa | mitochondrion | - | Acaa2 or Hadhb | -
FAOXC102C103m: acyl-CoA dehydrogenase (n-3,C10:2) | flavin adenine dinucleotide oxidized + (4z,7z)-decadienoyl-coa => flavin adenine dinucleotide reduced + 2-trans-4-cis-7-cis-decatrienoyl-coa | mitochondrion | - | Acadl or Acadvl or Acad9 | -
FAOXC103C102m: 2,4 Dienoyl-CoA reductase (n-3,C10:2) | proton + nicotinamide adenine dinucleotide phosphate - reduced + 2-trans-4-cis-7-cis-decatrienoyl-coa <=> nicotinamide adenine dinucleotide phosphate + (3z,7z)-decadienoyl-coa | mitochondrion | - | Decr1 | -
DDCI102n3m: Dodecenoyl-CoA isomerase (n-3,C10:2) | 2-trans-7-cis-decadienoyl-coa <=> (3z,7z)-decadienoyl-coa | mitochondrion | - | Eci2 or Eci1 | -
HMR_3426: Enoyl Coenzyme A Hydratase | 8 h2o + 8 coenzyme a + 8 nicotinamide adenine dinucleotide + 5 flavin adenine dinucleotide oxidized + (9Z,12Z,15Z-Octadecatrienoyl) coenzyme A => 9 acetyl-coa + 8 proton + 8 nicotinamide adenine dinucleotide - reduced + 5 flavin adenine dinucleotide reduced | mitochondrion | - | Hsd17b10 or Acadvl or Acadl or Acadm or Echs1 or Hadhb or Acaa2 or Acad9 | -
LNLNCGCPT1: carnitine O-palmitoyltransferase | l-carnitine + gamma-linolenoyl-coa <=> coenzyme a + gamma-linolenyl carnitine | cytosol | - | Cpt1c or Cpt1b or Cpt1a | -
LNLNCGCRNt: transport into the mitochondria (carnitine) | gamma-linolenyl carnitine [cytosol] => gamma-linolenyl carnitine [mitochondrion] | several | - | Slc25a20 | -
LNLNCGCPT2: carnitine transferase | coenzyme a + gamma-linolenyl carnitine => l-carnitine + gamma-linolenoyl-coa | mitochondrion | - | Cpt2 | -
NRVNCCPT1: carnitine O-palmitoyltransferase | l-carnitine + nervonyl coenzyme a <=> coenzyme a + nervonyl carnitine; cis-15-tetracosenoyl carnitin 24:1 cis, | cytosol | - | Cpt1c or Cpt1b or Cpt1a | -
NRVNCCRNt: transport into the mitochondria (carnitine) | nervonyl carnitine; cis-15-tetracosenoyl carnitin 24:1 cis, [cytosol] => nervonyl carnitine; cis-15-tetracosenoyl carnitin 24:1 cis, [mitochondrion] | several | - | Slc25a20 | -
NRVNCCPT2: carnitine transferase | coenzyme a + nervonyl carnitine; cis-15-tetracosenoyl carnitin 24:1 cis, => l-carnitine + nervonyl coa; (z)-tetracos-15-enoyl coa | mitochondrion | - | Cpt2 | -
OCD11COACPT1: transport of 11-octadecenoyl carnitine into the mitochondrial matrix | l-carnitine + cis-vaccenoyl CoA <=> coenzyme a + 11-octadecenoyl carnitine | cytosol | - | Cpt1a or Cpt1b or Cpt1c | -
OCD11CRNCACT: transport of 11-octadecenoyl carnitine into the mitochondrial matrix | 11-octadecenoyl carnitine [cytosol] <=> 11-octadecenoyl carnitine [mitochondrion] | several | - | Slc25a20 | -
OCD11CRNCPT2: transport of 11-octadecenoyl carnitine into the mitochondrial matrix | coenzyme a + 11-octadecenoyl carnitine => l-carnitine + cis-vaccenoyl CoA | mitochondrion | - | Cpt2 | -
ACOAD181m: acyl-CoA dehydrogenase (n-c18:1(n-7)) | flavin adenine dinucleotide oxidized + cis-vaccenoyl CoA => flavin adenine dinucleotide reduced + (2E,9Z)-octadecadienoyl-CoA(4-) | mitochondrion | - | Acadm or Acadl or Acadvl or Acad9 | -
ACOATE1811m: acyl-coenzyme A thioesterase (n-C18:1CoA) | h2o + cis-vaccenoyl CoA => coenzyme a + proton + trans-vaccenate | mitochondrion | - | Acot7 or Acot11 or Acot13 or Them4 or Them5 | -
FAOXC181_11Em: Beta oxidation fatty acid | h2o + coenzyme a + nicotinamide adenine dinucleotide + flavin adenine dinucleotide oxidized + cis-vaccenoyl CoA => acetyl-coa + proton + nicotinamide adenine dinucleotide - reduced + flavin adenine dinucleotide reduced + 9e-hexadecenoyl coenzyme a | mitochondrion | - | (Acadl or Acadvl) and Hadha and Hadhb | -
FAOXC161_9Em: Beta oxidation fatty acid | h2o + coenzyme a + nicotinamide adenine dinucleotide + flavin adenine dinucleotide oxidized + 9e-hexadecenoyl coenzyme a => acetyl-coa + proton + nicotinamide adenine dinucleotide - reduced + flavin adenine dinucleotide reduced + cis-7-tetradecenoyl-CoA | mitochondrion | - | (Acadvl or Acadl) and Hadha and Hadhb | -
FAOXC181C161m: Fatty Acid Beta Oxidation (C18:1->C16:1), Mitochondrial | h2o + coenzyme a + nicotinamide adenine dinucleotide + flavin adenine dinucleotide oxidized + cis-vaccenoyl CoA => acetyl-coa + proton + nicotinamide adenine dinucleotide - reduced + flavin adenine dinucleotide reduced + hexadec-2-enoyl-CoA | mitochondrion | - | (Acadl or Acadvl) and Hadha and Hadhb | -
PTDCACRNCPT1: carnitine fatty-acyl transferase | l-carnitine + pentadecanoyl coenzyme a <=> coenzyme a + pendtadenoyl carnitine | cytosol | - | Cpt1a or Cpt1b or Cpt1c | -
PTDCACRNt: pentadecanoate transport into the mitochondria | pendtadenoyl carnitine [cytosol] => pendtadenoyl carnitine [mitochondrion] | several | - | Slc25a20 | -
PTDCACRNCPT2: pentadecanoate transport into the mitochondria | coenzyme a + pendtadenoyl carnitine => l-carnitine + pentadecanoyl coenzyme a | mitochondrion | - | Cpt2 | -
r0431: Malonylcoa->Malonylcarnitine | proton + l-carnitine + malonyl coa c24h33n7o19p3s <=> coenzyme a + Malonylcarnitine | cytosol | - | Cpt1b or Cpt1a or Cpt1c or Cpt2 | -
RTOTAL2CRNCPT1: carnitine fatty-acyl transferase | l-carnitine + rtotal2coa c <=> coenzyme a + rtotal2crn | cytosol | - | Cpt1c or Cpt1b or Cpt1a | -
RTOTAL2CRNt: R group transport into the mitochondria | rtotal2crn [cytosol] => rtotal2crn [mitochondrion] | several | - | Slc25a20 | -
RTOTAL2CRNCPT2: R group transport into the mitochondria | coenzyme a + rtotal2crn => l-carnitine + rtotal2coa | mitochondrion | - | Cpt2 | -
RTOTAL3CRNCPT1: carnitine fatty-acyl transferase | l-carnitine + rtotal3coa c <=> coenzyme a + rtotal3crn c | cytosol | - | Cpt1c or Cpt1b or Cpt1a | -
RTOTAL3CRNt: R group transport into the mitochondria | rtotal3crn c [cytosol] => rtotal3crn c [mitochondrion] | several | - | Slc25a20 | -
RTOTAL3CRNCPT2: R group transport into the mitochondria | coenzyme a + rtotal3crn c => l-carnitine + rtotal3coa c | mitochondrion | - | Cpt2 | -
RTOTALCRNCPT1: carnitine fatty-acyl transferase | rtotalcoa c + l-carnitine <=> coenzyme a + rtotalcrn | cytosol | - | Cpt1c or Cpt1b or Cpt1a | -
RTOTALCRNt: R group transport into the mitochondria | rtotalcrn [cytosol] => rtotalcrn [mitochondrion] | several | - | Slc25a20 | -
RTOTALCRNCPT2: R group transport into the mitochondria | coenzyme a + rtotalcrn => l-carnitine + rtotalcoa | mitochondrion | - | Cpt2 | -
STRDNCCPT1: carnitine O-palmitoyltransferase | l-carnitine + stearidonyl coenzyme a <=> coenzyme a + stearidonyl carnitine | cytosol | - | Cpt1c or Cpt1b or Cpt1a | -
STRDNCCRNt: transport into the mitochondria (carnitine) | stearidonyl carnitine [cytosol] => stearidonyl carnitine [mitochondrion] | several | - | Slc25a20 | -
STRDNCCPT2: carnitine transferase | coenzyme a + stearidonyl carnitine => l-carnitine + stearidonyl coenzyme a | mitochondrion | - | Cpt2 | -
TETPENT3CPT1: carnitine O-palmitoyltransferase | l-carnitine + tetracosapentaenoyl coenzyme a, n-3 <=> coenzyme a + tetracosapentaenoyl carnitine 3 | cytosol | - | Cpt1c or Cpt1b or Cpt1a | -
TETPENT3CRNt: transport into the mitochondria (carnitine) | tetracosapentaenoyl carnitine 3 [cytosol] => tetracosapentaenoyl carnitine 3 [mitochondrion] | several | - | Slc25a20 | -
TETPENT3CPT2: carnitine transferase | coenzyme a + tetracosapentaenoyl carnitine 3 => l-carnitine + tetracosapentaenoyl coenzyme a, n-3 | mitochondrion | - | Cpt2 | -
TETPENT6CPT1: carnitine O-palmitoyltransferase | l-carnitine + tetracosapentaenoyl coenzyme a, n-6 <=> coenzyme a + tetracosapentaenoyl carnitine 6 | cytosol | - | Cpt1c or Cpt1b or Cpt1a | -
TETPENT6CRNt: transport into the mitochondria (carnitine) | tetracosapentaenoyl carnitine 6 [cytosol] => tetracosapentaenoyl carnitine 6 [mitochondrion] | several | - | Slc25a20 | -
TETPENT6CPT2: carnitine transferase | coenzyme a + tetracosapentaenoyl carnitine 6 => l-carnitine + tetracosapentaenoyl coenzyme a, n-6 | mitochondrion | - | Cpt2 | -
ACOAD245n6m: acyl-CoA dehydrogenase (n-6,C24:5) | flavin adenine dinucleotide oxidized + tetracosapentaenoyl coenzyme a, n-6 => flavin adenine dinucleotide reduced + (6Z,9Z,12Z,15Z)-tetracosahexaenoyl-CoA | mitochondrion | - | Acadvl | -
3HAD245n6m: 3-hydroxyacyl-CoA dehydratase (n-6,C24:5) | h2o + (6Z,9Z,12Z,15Z)-tetracosahexaenoyl-CoA <=> (S)-3-hydroxy-(6Z,9Z,12Z,15Z,18Z)-tetracosapentaenoyl-CoA | mitochondrion | - | Hadha | -
3HDH245n6m: 3-hydroxyacyl-CoA dehydrogenase (n-6,C24:5) | nicotinamide adenine dinucleotide + (S)-3-hydroxy-(6Z,9Z,12Z,15Z,18Z)-tetracosapentaenoyl-CoA => proton + nicotinamide adenine dinucleotide - reduced + (6Z,9Z,12Z,15Z,18Z)-3-oxotetracosapentaenoyl-CoA(4-) | mitochondrion | - | Hadha | -
ACACT245n6m: acetyl-CoA C-acyltransferase (n-6,C24:5) | coenzyme a + (6Z,9Z,12Z,15Z,18Z)-3-oxotetracosapentaenoyl-CoA(4-) => acetyl-coa + docosa-4,7,10,13,16-pentaenoyl coenzyme a | mitochondrion | - | Acaa2 or Hadhb | -
TETTET6CPT1: carnitine O-palmitoyltransferase | l-carnitine + tetracosatetraenoyl coenzyme a <=> coenzyme a + tetracosatetraenoyl carnitine | cytosol | - | Cpt1c or Cpt1b or Cpt1a | -
TETTET6CRNt: transport into the mitochondria (carnitine) | tetracosatetraenoyl carnitine [cytosol] => tetracosatetraenoyl carnitine [mitochondrion] | several | - | Slc25a20 | -
TETTET6CPT2: carnitine transferase | coenzyme a + tetracosatetraenoyl carnitine => l-carnitine + tetracosatetraenoyl coenzyme a | mitochondrion | - | Cpt2 | -
ACOAD244n6m: acyl-CoA dehydrogenase (n-6,C24:4) | flavin adenine dinucleotide oxidized + tetracosatetraenoyl coenzyme a => flavin adenine dinucleotide reduced + 2-trans-9,12,15,18-all-cis-tetracosapentaenoyl-coa | mitochondrion | - | Acadvl | -
3HAD244n6m: 3-hydroxyacyl-CoA dehydratase (n-6,C24:4) | h2o + 2-trans-9,12,15,18-all-cis-tetracosapentaenoyl-coa <=> 3(s)-hydroxy-tetracosa-12,15,18,21-all-cis-tetraenoyl-coa | mitochondrion | - | Hadha | -
3HDH244n6m: 3-hydroxyacyl-CoA dehydrogenase (n-6,C24:4) | nicotinamide adenine dinucleotide + 3(s)-hydroxy-tetracosa-12,15,18,21-all-cis-tetraenoyl-coa => proton + nicotinamide adenine dinucleotide - reduced + 3-oxo-tetracosa-9,12,15,18-all-cis-tetraenoyl-coa | mitochondrion | - | Hadha | -
ACACT244n6m: acetyl-CoA C-acyltransferase (n-6,C24:4) | coenzyme a + 3-oxo-tetracosa-9,12,15,18-all-cis-tetraenoyl-coa => acetyl-coa + adrenyl coenzyme a | mitochondrion | - | Acaa2 or Hadhb | -
TMNDNCCPT1: carnitine O-palmitoyltransferase | l-carnitine + timnodonyl coenzyme a <=> coenzyme a + O-timnodonyl-L-carnitine | cytosol | - | Cpt1b or Cpt1a or Cpt1c or Cpt2 | -
TMNDNCCRNt: transport into the mitochondria (carnitine) | O-timnodonyl-L-carnitine [cytosol] => O-timnodonyl-L-carnitine [mitochondrion] | several | - | Slc25a20 | -
TMNDNCCPT2: carnitine transferase | coenzyme a + O-timnodonyl-L-carnitine => l-carnitine + timnodonyl coenzyme a | mitochondrion | - | Cpt2 | -
GapFill-R07933 | 2 proton [cytosol] + o2 [cytosol] + ferrocytochrome c [mitochondrion] + (9Z,12Z,15Z-Octadecatrienoyl) coenzyme A [cytosol] <=> 2 h2o [cytosol] + ferricytochrome c [mitochondrion] + stearidonyl coenzyme a [cytosol] | several | - | Fads2 | -
FACOAL184: fatty-acid--CoA ligase | atp c10h12n5o13p3 + coenzyme a + stearidonic acid c18:4, n-3 <=> amp c10h12n5o7p + diphosphate + stearidonyl coenzyme a | cytosol | - | Acsl1 or Acsl3 or Acsbg1 or Acsl4 or Acsl6 or LOC100772169 or Acsbg2 or Acsl5 or LOC100773414 or Slc27a3 | -
HMR_0354: acyl-CoA thioesterase (C18:4) | h2o + stearidonyl coenzyme a => proton + coenzyme a + stearidonic acid c18:4, n-3 | cytosol | - | Acot7 or Acot11 or Acot13 or LOC100773433 | -
r1254: Long-Chain-Fatty-Acid---Coa Ligase | atp c10h12n5o13p3 + 8 proton + coenzyme a + stearidonic acid c18:4, n-3 => amp c10h12n5o7p + diphosphate + stearoyl-coa (n-c18:0coa) | cytosol | - | Slc27a1 or Slc27a4 or Acsl4 or Acsl3 or Acsbg2 or Slc27a2 or Acsl1 or Acsl6 or Acsl5 or Acsbg1 or Slc27a3 | -
HMR_0350: acyl-CoA thioesterase (C18:32) | h2o + (9Z,12Z,15Z-Octadecatrienoyl) coenzyme A => proton + coenzyme a + alpha-linolenic acid, c18:3, n-3 | cytosol | - | Acot7 or Acot11 or Acot13 or LOC100773433 | -
FACOAL1832: fatty-acid--CoA ligase | atp c10h12n5o13p3 + coenzyme a + alpha-linolenic acid, c18:3, n-3 => amp c10h12n5o7p + diphosphate + (9Z,12Z,15Z-Octadecatrienoyl) coenzyme A | cytosol | 6.2.1.3 | Acsl1 or Acsl3 or Acsbg1 or Acsl4 or Acsl6 or LOC100772169 or Acsbg2 or Acsl5 or LOC100773414 or Slc27a3 | -
HMR_2472: HMR 2472 | proton + o2 + nicotinamide adenine dinucleotide phosphate - reduced + (9Z,12Z,15Z-Octadecatrienoyl) coenzyme A => 2 h2o + nicotinamide adenine dinucleotide phosphate + stearidonyl coenzyme a | cytosol | - | Fads2 or Fads1 or Fads3 | -
HMR_2530: Very-Long-Chain 3-Oxoacyl Coenzyme A Synthase | proton + (9Z,12Z,15Z-Octadecatrienoyl) coenzyme A + malonyl coa c24h33n7o19p3s => co2 + coenzyme a + 3-oxoeicosa-cis,cis,cis-11,14,17-trienoyl coenzyme a | cytosol | - | Elovl5 or Elovl1 or Elovl4 or Elovl3 or Elovl7 or LOC100763438 or Elovl2 | -
HMR_2533: Very-Long-Chain 3-Oxoacyl Coenzyme A Reductase | proton + nicotinamide adenine dinucleotide phosphate - reduced + 3-oxoeicosa-cis,cis,cis-11,14,17-trienoyl coenzyme a => nicotinamide adenine dinucleotide phosphate + (3s)-hydroxy-eicosa-cis,cis,cis-11,14,17-trienoyl coenzyme a | cytosol | - | Hsd17b12 | -
HMR_2535: Very-Long-Chain (3R)-3-Hydroxyacyl Coenzyme A Dehydratase | (3s)-hydroxy-eicosa-cis,cis,cis-11,14,17-trienoyl coenzyme a => h2o + trans,cis,cis,cis-2,11,14,17-eicosatetraenoyl coenzyme a | cytosol | - | Hacd3 or Higd2a or Hacd1 or Hacd4 or Hacd2 | -
HMR_2537: Very-Long-Chain Enoyl Coenzyme A Reductase | proton + nicotinamide adenine dinucleotide phosphate - reduced + trans,cis,cis,cis-2,11,14,17-eicosatetraenoyl coenzyme a => nicotinamide adenine dinucleotide phosphate + 11z,14z,17z-eicosatrienoyl coenzyme a | cytosol | - | Tecr or Tecrl | -
HMR_0381: Long-Chain-Fatty-Acid Coenzyme A Ligase | atp c10h12n5o13p3 + coenzyme a + 11z,14z,17z-eicosatrienoic acid <=> amp c10h12n5o7p + diphosphate + 11z,14z,17z-eicosatrienoyl coenzyme a | cytosol | - | Acsl4 or Acsbg1 or Acsl3 or Acsbg2 or Slc27a2 or Acsl1 or Acsl6 or Acsl5 | -
HMR_0382: Palmitoyl Coenzyme A Hydrolase | h2o + 11z,14z,17z-eicosatrienoyl coenzyme a => proton + coenzyme a + 11z,14z,17z-eicosatrienoic acid | cytosol | - | LOC100753222 or LOC100753824 or Acot7 or Baat or LOC100756541 or Them5 or Them4 or LOC100772859 or LOC100773433 or LOC118238884 | -
HMR_2540: Very-Long-Chain 3-Oxoacyl Coenzyme A Synthase | proton + malonyl coa c24h33n7o19p3s + 11z,14z,17z-eicosatrienoyl coenzyme a => co2 + coenzyme a + 3-oxo-docosa-13,16,19-all-cis-trienoyl coenzyme a | cytosol | - | Elovl5 or Elovl1 or Elovl4 or Elovl3 or Elovl7 or LOC100763438 or Elovl2 | -
HMR_2541: Very-Long-Chain 3-Oxoacyl Coenzyme A Reductase | proton + nicotinamide adenine dinucleotide phosphate - reduced + 3-oxo-docosa-13,16,19-all-cis-trienoyl coenzyme a => nicotinamide adenine dinucleotide phosphate + 3(s)-hydroxy-docosa-13,16,19-all-cis-trienoyl coenzyme a | cytosol | - | Hsd17b12 | -
HMR_2542: Very-Long-Chain (3R)-3-Hydroxyacyl Coenzyme A Dehydratase | 3(s)-hydroxy-docosa-13,16,19-all-cis-trienoyl coenzyme a => h2o + trans,cis,cis,cis-2,13,16,19-docosatetraenoyl coenzyme a | cytosol | - | Hacd3 or Higd2a or Hacd1 or Hacd4 or Hacd2 | -
HMR_2543: Very-Long-Chain Enoyl Coenzyme A Reductase | proton + nicotinamide adenine dinucleotide phosphate - reduced + trans,cis,cis,cis-2,13,16,19-docosatetraenoyl coenzyme a => nicotinamide adenine dinucleotide phosphate + 13z,16z,19z-docosatrienoyl coenzyme a | cytosol | - | Tecr or Tecrl | -
HMR_0385: Long-Chain-Fatty-Acid Coenzyme A Ligase | atp c10h12n5o13p3 + coenzyme a + 13z,16z,19z-docosatrienoic acid <=> amp c10h12n5o7p + diphosphate + 13z,16z,19z-docosatrienoyl coenzyme a | cytosol | - | Acsl4 or Acsbg1 or Acsl3 or Acsbg2 or Slc27a2 or Acsl1 or Acsl6 or Acsl5 | -
HMR_0386: Palmitoyl Coenzyme A Hydrolase | h2o + 13z,16z,19z-docosatrienoyl coenzyme a => proton + coenzyme a + 13z,16z,19z-docosatrienoic acid | cytosol | - | LOC100753222 or LOC100753824 or Acot7 or Baat or LOC100756541 or Them5 or Them4 or LOC100772859 or LOC100773433 or LOC118238884 | -
RE0578C: acyl-CoA thioesterase (C22:0) | h2o + docosanoyl coenzyme a => proton + coenzyme a + behenate, docosanoate | cytosol | - | Acot7 or Acot11 or Acot13 or LOC100773433 or Acot6 | -
ACOATE1811: acyl-coenzyme A thioesterase (n-C18:1CoA) | h2o + cis-vaccenoyl CoA => proton + coenzyme a + vaccenic acid | cytosol | - | Acot7 or Acot11 or Acot13 or Acot12 or Them4 | -
FACOAL1812: fatty-acid--CoA ligase (n-C18:12) | atp c10h12n5o13p3 + coenzyme a + vaccenic acid => amp c10h12n5o7p + diphosphate + cis-vaccenoyl CoA | cytosol | - | Acsl1 or Acsl3 or Acsbg1 or Acsl4 or Acsl6 or LOC100772169 or Acsbg2 or Acsl5 or LOC100773414 or Slc27a3 | -
HMR_2342: Very-Long-Chain 3-Oxoacyl Coenzyme A Synthase | proton + cis-vaccenoyl CoA + malonyl coa c24h33n7o19p3s => co2 + coenzyme a + (13Z)-3-oxoicosenoyl-CoA(4-) | cytosol | - | Elovl5 or Elovl1 or Elovl4 or Elovl3 or Elovl7 or LOC100763438 or Elovl2 | -
HMR_2343: Very-Long-Chain 3-Oxoacyl Coenzyme A Reductase | proton + nicotinamide adenine dinucleotide phosphate - reduced + (13Z)-3-oxoicosenoyl-CoA(4-) => nicotinamide adenine dinucleotide phosphate + 3(s)-hydroxy-13-cis-eicosenoyl coenzyme a | cytosol | - | Hsd17b12 | -
HMR_2344: Very-Long-Chain (3R)-3-Hydroxyacyl Coenzyme A Dehydratase | 3(s)-hydroxy-13-cis-eicosenoyl coenzyme a => h2o + trans,cis-2,13-eicosadienoyl coenzyme a | cytosol | - | Hacd3 or Higd2a or Hacd1 or Hacd4 or Hacd2 | -
HMR_2345: Very-Long-Chain Enoyl Coenzyme A Reductase | proton + nicotinamide adenine dinucleotide phosphate - reduced + trans,cis-2,13-eicosadienoyl coenzyme a => nicotinamide adenine dinucleotide phosphate + 13z-eicosenoyl coenzyme a | cytosol | - | Tecr or Tecrl | -
HMR_0289: Long-Chain-Fatty-Acid Coenzyme A Ligase | atp c10h12n5o13p3 + coenzyme a + 13z-eicosenoic acid <=> amp c10h12n5o7p + diphosphate + 13z-eicosenoyl coenzyme a | cytosol | - | Acsl4 or Acsbg1 or Acsl3 or Acsbg2 or Slc27a2 or Acsl1 or Acsl6 or Acsl5 | -
HMR_0290: Palmitoyl Coenzyme A Hydrolase | h2o + 13z-eicosenoyl coenzyme a => proton + coenzyme a + 13z-eicosenoic acid | cytosol | - | LOC100753222 or LOC100753824 or Acot7 or Baat or LOC100756541 or Them5 or Them4 or LOC100772859 or LOC100773433 or LOC118238884 | -
HMR_2249: Fatty-Acid Synthase | proton + malonyl-[acyl-carrier protein] + tridecanoyl-acp => co2 + acyl carrier protein + 3-oxopentadecanoyl-acp | cytosol | - | Fasn | -
HMR_2250: Fatty-Acid Synthase | proton + nicotinamide adenine dinucleotide phosphate - reduced + 3-oxopentadecanoyl-acp => nicotinamide adenine dinucleotide phosphate + 3-hydroxypentadecanoyl-acp | cytosol | - | Fasn | -
HMR_2251: Fatty-Acid Synthase | 3-hydroxypentadecanoyl-acp => h2o + (2e)-pentadecenoyl-acp | cytosol | - | Fasn | -
HMR_2252: Fatty-Acid Synthase | proton + nicotinamide adenine dinucleotide phosphate - reduced + (2e)-pentadecenoyl-acp => nicotinamide adenine dinucleotide phosphate + pentadecanoyl-acp | cytosol | - | Fasn | -
HMR_2253: Oleoyl-[Acyl-Carrier-Protein] Hydrolase | h2o + pentadecanoyl-acp => pentadecanoate c150 c15h29o2 + acyl carrier protein | cytosol | - | Olah or Fasn | -
FACOAL150: fatty-acid--CoA ligase | atp c10h12n5o13p3 + coenzyme a + pentadecanoate c150 c15h29o2 => amp c10h12n5o7p + diphosphate + pentadecanoyl coenzyme a | cytosol | - | Acsl3 | -
HMR_0214: Palmitoyl Coenzyme A Hydrolase | h2o + pentadecanoyl coenzyme a => proton + coenzyme a + pentadecanoate c150 c15h29o2 | cytosol | - | LOC100753222 or LOC100753824 or Acot7 or Baat or LOC100756541 or Them5 or Them4 or LOC100772859 or LOC100773433 or LOC118238884 | -
HMR_2254: Fatty-Acid Synthase | proton + malonyl-[acyl-carrier protein] + pentadecanoyl-acp => co2 + acyl carrier protein + 3-oxoheptadecanoyl-acp | cytosol | - | Fasn | -
HMR_2255: Fatty-Acid Synthase | proton + nicotinamide adenine dinucleotide phosphate - reduced + 3-oxoheptadecanoyl-acp => nicotinamide adenine dinucleotide phosphate + 3-hydroxyheptadecanoyl-acp | cytosol | - | Fasn | -
HMR_2256: Fatty-Acid Synthase | 3-hydroxyheptadecanoyl-acp => h2o + (2e)-heptadecenoyl-acp | cytosol | - | Fasn | -
HMR_2257: Fatty-Acid Synthase | proton + nicotinamide adenine dinucleotide phosphate - reduced + (2e)-heptadecenoyl-acp => nicotinamide adenine dinucleotide phosphate + heptadecanoyl-acp | cytosol | - | Fasn | -
HMR_2258: Oleoyl-[Acyl-Carrier-Protein] Hydrolase | h2o + heptadecanoyl-acp => heptadecanoate c170 c17h33o2 + acyl carrier protein | cytosol | - | Olah or Fasn | -
FACOAL170: fatty-acid--CoA ligase | atp c10h12n5o13p3 + coenzyme a + heptadecanoate c170 c17h33o2 => amp c10h12n5o7p + diphosphate + heptadecanoyl coa | cytosol | - | Acsl1 or Acsl3 or Acsbg1 or Acsl4 or Acsl6 or LOC100772169 or Acsbg2 or Acsl5 or LOC100773414 or Slc27a3 | -
HMR_0238: Palmitoyl Coenzyme A Hydrolase | h2o + heptadecanoyl coa => proton + coenzyme a + heptadecanoate c170 c17h33o2 | cytosol | - | LOC100753222 or LOC100753824 or Acot7 or Baat or LOC100756541 or Them5 or Them4 or LOC100772859 or LOC100773433 or LOC118238884 | -
HMR_2259: Very-Long-Chain 3-Oxoacyl Coenzyme A Synthase | proton + malonyl coa c24h33n7o19p3s + heptadecanoyl coa => co2 + coenzyme a + 3-oxononadecanoyl coenzyme a | cytosol | - | Elovl5 or Elovl1 or Elovl4 or Elovl3 or Elovl7 or LOC100763438 or Elovl2 | -
HMR_2260: Very-Long-Chain 3-Oxoacyl Coenzyme A Reductase | proton + nicotinamide adenine dinucleotide phosphate - reduced + 3-oxononadecanoyl coenzyme a => nicotinamide adenine dinucleotide phosphate + 3-hydroxynonadecanoyl coenzyme a | cytosol | - | Hsd17b12 | -
HMR_2261: Very-Long-Chain (3R)-3-Hydroxyacyl Coenzyme A Dehydratase | 3-hydroxynonadecanoyl coenzyme a => h2o + (2e)-nonadecenoyl coenzyme a | cytosol | - | Hacd3 or Higd2a or Hacd1 or Hacd4 or Hacd2 | -
HMR_2262: Very-Long-Chain Enoyl Coenzyme A Reductase | proton + nicotinamide adenine dinucleotide phosphate - reduced + (2e)-nonadecenoyl coenzyme a => nicotinamide adenine dinucleotide phosphate + nonadecanoyl coenzyme a | cytosol | - | Tecr or Tecrl | -
HMR_2229: Fatty-Acid Synthase | proton + nicotinamide adenine dinucleotide phosphate - reduced + 3-oxopentanoyl-acp => nicotinamide adenine dinucleotide phosphate + 3-hydroxypentanoyl-acp | cytosol | - | Fasn | -
HMR_2230: Fatty-Acid Synthase | 3-hydroxypentanoyl-acp => h2o + (2e)-pentenoyl-acp | cytosol | - | Fasn | -
HMR_2231: Fatty-Acid Synthase | proton + nicotinamide adenine dinucleotide phosphate - reduced + (2e)-pentenoyl-acp => nicotinamide adenine dinucleotide phosphate + pentanoyl-acp | cytosol | - | Fasn | -
3OAR40: 3-oxoacyl-[acyl-carrier-protein] reductase (n-C4:0) | proton + nicotinamide adenine dinucleotide phosphate - reduced + acetoacetyl-acp => nicotinamide adenine dinucleotide phosphate + (r)-3-hydroxybutanoyl-[acyl-carrier protein] | cytosol | 1.1.1.100 | Fasn | -
3HAD40: (3R)-3-Hydroxybutanoyl-[Acyl-Carrier-Protein] Hydro-Lyase Fatty Acid Biosynthesis | (r)-3-hydroxybutanoyl-[acyl-carrier protein] => h2o + but-2-enoyl-[acyl-carrier protein] | cytosol | 4.2.1.58 | Fasn | -
EAR40y: enoyl-[acyl-carrier-protein] reductase (NADPH) (n-C4:0) | proton + nicotinamide adenine dinucleotide phosphate - reduced + but-2-enoyl-[acyl-carrier protein] => nicotinamide adenine dinucleotide phosphate + butyryl-acp (n-c4:0acp) | cytosol | 2.3.1.86 | Fasn | -
FAS80ACP_L: fatty acid biosynthesis (n-C8:0ACP), lumped reaction | 9 proton + 6 nicotinamide adenine dinucleotide phosphate - reduced + 3 malonyl coa c24h33n7o19p3s + acetyl-acp => 3 h2o + 3 co2 + 6 nicotinamide adenine dinucleotide phosphate + 3 coenzyme a + octanoyl-acp | cytosol | - | Fasn | -
FAS100COA: Fatty Acyl Coenzyme A Synthase (N-C10:0CoA) | 3 proton + 2 nicotinamide adenine dinucleotide phosphate - reduced + octenoyl coenzyme a + malonyl coa c24h33n7o19p3s => h2o + co2 + 2 nicotinamide adenine dinucleotide phosphate + coenzyme a + decanoyl-coa (n-c10:0coa) | cytosol | 2.3.1.86 | Fasn or ((Fasn and LOC100763438) and Elovl5 and Elovl2) | -
ACOATE100: acyl-CoA thioesterase (C10:0) | h2o + decanoyl-coa (n-c10:0coa) => proton + coenzyme a + decanoate (n-c10:0) | cytosol | - | Acot7 or Acot13 or Them4 | -
FACOAL100i: fatty-acid--CoA ligase (n-C10:0) | atp c10h12n5o13p3 + coenzyme a + decanoate (n-c10:0) => amp c10h12n5o7p + diphosphate + decanoyl-coa (n-c10:0coa) | cytosol | - | Acsl1 or Acsl3 | -
FAS120COA: Fatty-Acyl Coenzyme A Synthase (N-C12:0CoA) | 3 proton + 2 nicotinamide adenine dinucleotide phosphate - reduced + malonyl coa c24h33n7o19p3s + decanoyl-coa (n-c10:0coa) => h2o + co2 + 2 nicotinamide adenine dinucleotide phosphate + coenzyme a + dodecanoyl-coa (n-c12:0coa) | cytosol | 2.3.1.86 | Fasn or ((Fasn and LOC100763438) and Elovl5 and Elovl2) | -
FAS80COA_L: Fatty Acyl Coenzyme A Synthase (N-C8:0CoA), Lumped Reaction | 9 proton + 6 nicotinamide adenine dinucleotide phosphate - reduced + acetyl-coa + 3 malonyl coa c24h33n7o19p3s => 3 h2o + 3 co2 + 6 nicotinamide adenine dinucleotide phosphate + 3 coenzyme a + octenoyl coenzyme a | cytosol | 2.3.1.86 | Fasn | -
ACOATE80: acyl-CoA thioesterase (C8:0) | h2o + octenoyl coenzyme a => proton + coenzyme a + octanoate (n-c8:0) | cytosol | - | Acot7 or Acot13 | -
FACOAL80i: fatty-acid--CoA ligase (octanoate) | atp c10h12n5o13p3 + coenzyme a + octanoate (n-c8:0) => amp c10h12n5o7p + diphosphate + octenoyl coenzyme a | cytosol | - | LOC100767739 or LOC100767354 or Acsm3 or Acsf2 | -
GapFill-R03778 | acetyl-coa + octenoyl coenzyme a <=> coenzyme a + 3-oxodecanoyl-coa | cytosol | - | Hadhb or Scp2 | -
GapFill-R04743 | nicotinamide adenine dinucleotide + (s)-3-hydroxydecanoyl-coa <=> proton + nicotinamide adenine dinucleotide - reduced + 3-oxodecanoyl-coa | cytosol | - | Ehhadh or Hadha or Hadh | -
HMR_2215: Very-Long-Chain 3-Oxoacyl Coenzyme A Synthase | proton + Lignoceroyl coenzyme A + malonyl coa c24h33n7o19p3s => co2 + coenzyme a + 3-oxohexacosyl coenzyme a | cytosol | - | Elovl5 or Elovl1 or Elovl4 or Elovl3 or Elovl7 or LOC100763438 or Elovl2 | -